One subsystem of ecModel (Yeast-Species-GEMs, ec_yHMPu5000034710_Kluyveromyces_dobzhanskii_GEM), a genome-scale metabolic model of an organism that the file does not name: 67 reactions and 30 genes.

- L-glycine [mitochondrion] + NAD [mitochondrion] + THF [mitochondrion] + 3.0899e-07 prot_A0A0A8L2H2 [cytoplasm] + 3.0899e-07 prot_A0A0A8L4J6 [cytoplasm] + 3.0899e-07 prot_A0A0A8L6L8 [cytoplasm] + 3.0899e-07 prot_A0A0A8L8C1 [cytoplasm] => 5,10-methylenetetrahydrofolate [mitochondrion] + ammonium [mitochondrion] + CO2 [mitochondrion] + NADH [mitochondrion]. glycine cleavage system (No1), encoded by A0A0A8L8C1_9SACH and A0A0A8L2H2_9SACH and A0A0A8L4J6_9SACH and A0A0A8L6L8_9SACH.
- isocitrate + NADP(+) => pmet_r_0661 in the peroxisome. isocitrate dehydrogenase (NADP+), peroxisomal (arm), encoded by A0A0A8L1Q0_9SACH or A0A0A8LCA9_9SACH.
- 4.7646e-06 prot_A0A0A8L1Q0 [cytoplasm] + pmet_r_0661 [peroxisome] => 2-oxoglutarate [peroxisome] + CO2 [peroxisome] + NADPH [peroxisome]. isocitrate dehydrogenase (NADP+), peroxisomal (No1), encoded by A0A0A8L1Q0_9SACH.
- 4.7646e-06 prot_A0A0A8LCA9 [cytoplasm] + pmet_r_0661 [peroxisome] => 2-oxoglutarate [peroxisome] + CO2 [peroxisome] + NADPH [peroxisome]. isocitrate dehydrogenase (NADP+), peroxisomal (No2), encoded by A0A0A8LCA9_9SACH.
- ATP + bicarbonate + pyruvate + 4.6296e-06 prot_A0A0A8L460 => ADP + H+ + oxaloacetate + phosphate in the cytoplasm. pyruvate carboxylase (No1), encoded by A0A0A8L460_9SACH.
- ATP + oxaloacetate => ADP + CO2 + phosphoenolpyruvate in the cytoplasm. phosphoenolpyruvate carboxykinase (EC 4.1.1.49), encoded by A0A0A8L0L8_9SACH.
- H+ + NADH + oxaloacetate => (S)-malate + NAD in the cytoplasm. malate dehydrogenase, cytoplasmic (reversible) (EC 1.1.1.37), encoded by A0A0A8L6J8_9SACH.
- (S)-malate + NAD => H+ + NADH + oxaloacetate in the cytoplasm. malate dehydrogenase, cytoplasmic (EC 1.1.1.37), encoded by A0A0A8L6J8_9SACH.
- (S)-malate => fumarate + H2O in the cytoplasm. fumarase, cytoplasmic (reversible) (EC 4.2.1.2), encoded by A0A0A8L308_9SACH.
- fumarate + H2O => (S)-malate in the cytoplasm. fumarase, cytoplasmic (EC 4.2.1.2), encoded by A0A0A8L308_9SACH.
- CoA [mitochondrion] + NAD [mitochondrion] + pyruvate [mitochondrion] + 3.9739e-06 prot_A0A0A8L4J6 [cytoplasm] + 3.9739e-06 prot_A0A0A8L6W0 [cytoplasm] + 3.9739e-06 prot_A0A0A8LA70 [cytoplasm] + 3.9739e-06 prot_A0A0A8LAE2 [cytoplasm] + 3.9739e-06 prot_A0A0A8LBQ6 [cytoplasm] => acetyl-CoA [mitochondrion] + CO2 [mitochondrion] + NADH [mitochondrion]. pyruvate dehydrogenase (No1), encoded by A0A0A8LA70_9SACH and A0A0A8LAE2_9SACH and A0A0A8L4J6_9SACH and A0A0A8L6W0_9SACH and A0A0A8LBQ6_9SACH.
- acetyl-CoA + H2O + oxaloacetate => citrate + CoA + H+ in the mitochondrion. citrate synthase (EC 2.3.3.1), encoded by A0A0A8L982_9SACH or A0A0A8L338_9SACH.
- citrate => pmet_r_0302 in the mitochondrion. citrate to cis-aconitate(3-) (arm), encoded by A0A0A8L506_9SACH or A0A0A8L3X5_9SACH.
- 1.382e-10 prot_A0A0A8L506 [cytoplasm] + pmet_r_0302 [mitochondrion] => cis-aconitate [mitochondrion] + H2O [mitochondrion]. citrate to cis-aconitate(3-) (No1), encoded by A0A0A8L506_9SACH.
- cis-aconitate + H2O => pmet_r_0280 in the mitochondrion. cis-aconitate(3-) to isocitrate (arm), encoded by A0A0A8L506_9SACH or A0A0A8L3X5_9SACH.
- pmet_r_0280 [mitochondrion] + 1.382e-10 prot_A0A0A8L506 [cytoplasm] => isocitrate [mitochondrion]. cis-aconitate(3-) to isocitrate (No1), encoded by A0A0A8L506_9SACH.
- isocitrate + NAD => 2-oxoglutarate + CO2 + NADH in the mitochondrion. isocitrate dehydrogenase (NAD+) (EC 1.1.1.41), encoded by A0A0A8LBA4_9SACH and A0A0A8L7Q3_9SACH.
- 2-oxoglutarate [mitochondrion] + H+ [mitochondrion] + lipoamide [mitochondrion] + 4.2801e-07 prot_A0A0A8L4J6 [cytoplasm] + 4.2801e-07 prot_A0A0A8L705 [cytoplasm] + 4.2801e-07 prot_A0A0A8LBC2 [cytoplasm] => CO2 [mitochondrion] + S(8)-succinyldihydrolipoamide [mitochondrion]. oxoglutarate dehydrogenase (lipoamide) (No1), encoded by A0A0A8L705_9SACH and A0A0A8L4J6_9SACH and A0A0A8LBC2_9SACH.
- CoA [mitochondrion] + S(8)-succinyldihydrolipoamide [mitochondrion] + 3.0899e-07 prot_A0A0A8L4J6 [cytoplasm] + 3.0899e-07 prot_A0A0A8L705 [cytoplasm] + 3.0899e-07 prot_A0A0A8LBC2 [cytoplasm] => dihydrolipoamide [mitochondrion] + succinyl-CoA [mitochondrion]. oxoglutarate dehydrogenase (dihydrolipoamide S-succinyltransferase) (No1), encoded by A0A0A8L705_9SACH and A0A0A8L4J6_9SACH and A0A0A8LBC2_9SACH.
- dihydrolipoamide + NAD => pmet_r_0505 in the mitochondrion. glycine-cleavage complex (lipoamide) (arm), encoded by (A0A0A8L8C1_9SACH and A0A0A8L2H2_9SACH and A0A0A8L4J6_9SACH and A0A0A8L6L8_9SACH) or (A0A0A8L705_9SACH and A0A0A8L4J6_9SACH and A0A0A8LBC2_9SACH).
- 3.0899e-07 prot_A0A0A8L2H2 [cytoplasm] + 3.0899e-07 prot_A0A0A8L4J6 [cytoplasm] + 3.0899e-07 prot_A0A0A8L6L8 [cytoplasm] + 3.0899e-07 prot_A0A0A8L8C1 [cytoplasm] + pmet_r_0505 [mitochondrion] => H+ [mitochondrion] + lipoamide [mitochondrion] + NADH [mitochondrion]. glycine-cleavage complex (lipoamide) (No1), encoded by A0A0A8L8C1_9SACH and A0A0A8L2H2_9SACH and A0A0A8L4J6_9SACH and A0A0A8L6L8_9SACH.
- H+ [mitochondrion] + L-glycine [mitochondrion] + lipoamide [mitochondrion] + 4.2801e-07 prot_A0A0A8L2H2 [cytoplasm] + 4.2801e-07 prot_A0A0A8L4J6 [cytoplasm] + 4.2801e-07 prot_A0A0A8L6L8 [cytoplasm] + 4.2801e-07 prot_A0A0A8L8C1 [cytoplasm] => CO2 [mitochondrion] + S(8)-aminomethyldihydrolipoamide [mitochondrion]. glycine-cleavage complex (lipoamide) (No1), encoded by A0A0A8L8C1_9SACH and A0A0A8L2H2_9SACH and A0A0A8L4J6_9SACH and A0A0A8L6L8_9SACH.
- S(8)-aminomethyldihydrolipoamide [mitochondrion] + THF [mitochondrion] + 3.0899e-07 prot_A0A0A8L2H2 [cytoplasm] + 3.0899e-07 prot_A0A0A8L4J6 [cytoplasm] + 3.0899e-07 prot_A0A0A8L6L8 [cytoplasm] + 3.0899e-07 prot_A0A0A8L8C1 [cytoplasm] => 5,10-methylenetetrahydrofolate [mitochondrion] + ammonium [mitochondrion] + dihydrolipoamide [mitochondrion]. glycine-cleavage system (lipoamide) (No1), encoded by A0A0A8L8C1_9SACH and A0A0A8L2H2_9SACH and A0A0A8L4J6_9SACH and A0A0A8L6L8_9SACH.
- 3.0899e-07 prot_A0A0A8L4J6 [cytoplasm] + pmet_r_0505 [mitochondrion] + 3.0899e-07 prot_A0A0A8L705 [cytoplasm] + 3.0899e-07 prot_A0A0A8LBC2 [cytoplasm] => H+ [mitochondrion] + lipoamide [mitochondrion] + NADH [mitochondrion]. glycine-cleavage complex (lipoamide) (No2), encoded by A0A0A8L705_9SACH and A0A0A8L4J6_9SACH and A0A0A8LBC2_9SACH.
- ADP [mitochondrion] + phosphate [mitochondrion] + succinyl-CoA [mitochondrion] + 1.382e-06 prot_A0A0A8L7Q7 [cytoplasm] + 1.382e-06 prot_A0A0A8LAN3 [cytoplasm] => ATP [mitochondrion] + CoA [mitochondrion] + succinate [mitochondrion]. succinate-CoA ligase (ADP-forming) (No1), encoded by A0A0A8LAN3_9SACH and A0A0A8L7Q7_9SACH.
- succinate [mitochondrion] + ubiquinone-6 [mitochondrion] + 1.6633e-06 prot_A0A0A8L3X2 [cytoplasm] + 1.6633e-06 prot_A0A0A8L559 [cytoplasm] + 1.6633e-06 prot_A0A0A8L5G6 [cytoplasm] + 1.6633e-06 prot_A0A0A8LCR6 [cytoplasm] => fumarate [mitochondrion] + ubiquinol-6 [mitochondrion]. succinate dehydrogenase (ubiquinone-6) (No1), encoded by A0A0A8L559_9SACH and A0A0A8L3X2_9SACH and A0A0A8LCR6_9SACH and A0A0A8L5G6_9SACH.
- fumarate + H2O => (S)-malate in the mitochondrion. fumarase (EC 4.2.1.2), encoded by A0A0A8L308_9SACH.
- (S)-malate => fumarate + H2O in the mitochondrion. fumarase (reversible) (EC 4.2.1.2), encoded by A0A0A8L308_9SACH.
- fumarate [mitochondrion] + ubiquinol-6 [mitochondrion] + 4.6296e-06 prot_A0A0A8L3X2 [cytoplasm] + 4.6296e-06 prot_A0A0A8L559 [cytoplasm] + 4.6296e-06 prot_A0A0A8L5G6 [cytoplasm] + 4.6296e-06 prot_A0A0A8LCR6 [cytoplasm] => succinate [mitochondrion] + ubiquinone-6 [mitochondrion]. succinate dehydrogenase (ubiquinone-6) (reversible) (No1), encoded by A0A0A8L559_9SACH and A0A0A8L3X2_9SACH and A0A0A8LCR6_9SACH and A0A0A8L5G6_9SACH.
- (S)-malate [mitochondrion] + NAD [mitochondrion] + 1.5432e-05 prot_A0A0A8LDR8 [cytoplasm] => H+ [mitochondrion] + NADH [mitochondrion] + oxaloacetate [mitochondrion]. malate dehydrogenase (No1), encoded by A0A0A8LDR8_9SACH.
- H2O + oxaloacetate + propionyl-CoA => 2-methylcitrate + CoA + H+ in the mitochondrion. 2-methylcitrate synthase (EC 2.3.3.1), encoded by A0A0A8L338_9SACH.
- H+ [mitochondrion] + NADH [mitochondrion] + oxaloacetate [mitochondrion] + 6.101e-08 prot_A0A0A8LDR8 [cytoplasm] => (S)-malate [mitochondrion] + NAD [mitochondrion]. malate dehydrogenase (reversible) (No1), encoded by A0A0A8LDR8_9SACH.
- isocitrate + NADP(+) => pmet_r_2131 in the mitochondrion. isocitrate dehydrogenase (arm), encoded by A0A0A8L1Q0_9SACH or A0A0A8LCA9_9SACH.
- 4.7646e-06 prot_A0A0A8L1Q0 [cytoplasm] + pmet_r_2131 [mitochondrion] => 2-oxoglutarate [mitochondrion] + CO2 [mitochondrion] + NADPH [mitochondrion]. isocitrate dehydrogenase (No1), encoded by A0A0A8L1Q0_9SACH.
- 4.7646e-06 prot_A0A0A8LCA9 [cytoplasm] + pmet_r_2131 [mitochondrion] => 2-oxoglutarate [mitochondrion] + CO2 [mitochondrion] + NADPH [mitochondrion]. isocitrate dehydrogenase (No2), encoded by A0A0A8LCA9_9SACH.
- isocitrate => pmet_r_0280_REV in the mitochondrion. cis-aconitate(3-) to isocitrate (reversible) (arm), encoded by A0A0A8L506_9SACH or A0A0A8L3X5_9SACH.
- 1.382e-10 prot_A0A0A8L506 [cytoplasm] + pmet_r_0280_REV [mitochondrion] => cis-aconitate [mitochondrion] + H2O [mitochondrion]. cis-aconitate(3-) to isocitrate (reversible) (No1), encoded by A0A0A8L506_9SACH.
- cis-aconitate + H2O => pmet_r_0302_REV in the mitochondrion. citrate to cis-aconitate(3-) (reversible) (arm), encoded by A0A0A8L506_9SACH or A0A0A8L3X5_9SACH.
- 1.382e-10 prot_A0A0A8L506 [cytoplasm] + pmet_r_0302_REV [mitochondrion] => citrate [mitochondrion]. citrate to cis-aconitate(3-) (reversible) (No1), encoded by A0A0A8L506_9SACH.
- 1.382e-10 prot_A0A0A8L3X5 [cytoplasm] + pmet_r_0302_REV [mitochondrion] => citrate [mitochondrion]. citrate to cis-aconitate(3-) (reversible) (No2), encoded by A0A0A8L3X5_9SACH.
- 1.382e-10 prot_A0A0A8L3X5 [cytoplasm] + pmet_r_0280_REV [mitochondrion] => cis-aconitate [mitochondrion] + H2O [mitochondrion]. cis-aconitate(3-) to isocitrate (reversible) (No2), encoded by A0A0A8L3X5_9SACH.
- pmet_r_0280 [mitochondrion] + 1.382e-10 prot_A0A0A8L3X5 [cytoplasm] => isocitrate [mitochondrion]. cis-aconitate(3-) to isocitrate (No2), encoded by A0A0A8L3X5_9SACH.
- 1.382e-10 prot_A0A0A8L3X5 [cytoplasm] + pmet_r_0302 [mitochondrion] => cis-aconitate [mitochondrion] + H2O [mitochondrion]. citrate to cis-aconitate(3-) (No2), encoded by A0A0A8L3X5_9SACH.
- 5,10-methenyl-THF [mitochondrion] + H2O [mitochondrion] + 3.0899e-07 prot_A0A0A8L2H2 [cytoplasm] + 3.0899e-07 prot_A0A0A8L4J6 [cytoplasm] + 3.0899e-07 prot_A0A0A8L6L8 [cytoplasm] + 3.0899e-07 prot_A0A0A8L8C1 [cytoplasm] => 5-formyltetrahydrofolic acid [mitochondrion] + H+ [mitochondrion]. tetrahydrofolate aminomethyltransferase (No1), encoded by A0A0A8L8C1_9SACH and A0A0A8L2H2_9SACH and A0A0A8L4J6_9SACH and A0A0A8L6L8_9SACH.
- acetyl-CoA + H2O + oxaloacetate => citrate + CoA + H+ in the peroxisome. citrate synthase, peroxisomal (EC 2.3.3.16), encoded by A0A0A8L982_9SACH.
- citrate => pmet_r_0303 in the cytoplasm. citrate to cis-aconitate(3-), cytoplasmic (arm), encoded by A0A0A8L506_9SACH or A0A0A8L3X5_9SACH.
- 1.382e-10 prot_A0A0A8L506 + pmet_r_0303 => cis-aconitate + H2O in the cytoplasm. citrate to cis-aconitate(3-), cytoplasmic (No1), encoded by A0A0A8L506_9SACH.
- cis-aconitate + H2O => pmet_r_2305 in the cytoplasm. cis-aconitate(3-) to isocitrate (arm), encoded by A0A0A8L506_9SACH or A0A0A8L3X5_9SACH.
- 1.382e-10 prot_A0A0A8L506 + pmet_r_2305 => isocitrate in the cytoplasm. cis-aconitate(3-) to isocitrate (No1), encoded by A0A0A8L506_9SACH.
- isocitrate + NADP(+) => pmet_r_0659 in the cytoplasm. isocitrate dehydrogenase (NADP) (arm), encoded by A0A0A8L1Q0_9SACH or A0A0A8LCA9_9SACH.
- pmet_r_0659 + 4.7646e-06 prot_A0A0A8L1Q0 => 2-oxoglutarate + CO2 + NADPH in the cytoplasm. isocitrate dehydrogenase (NADP) (No1), encoded by A0A0A8L1Q0_9SACH.
- pmet_r_0659 + 4.7646e-06 prot_A0A0A8LCA9 => 2-oxoglutarate + CO2 + NADPH in the cytoplasm. isocitrate dehydrogenase (NADP) (No2), encoded by A0A0A8LCA9_9SACH.
- isocitrate => pmet_r_2305_REV in the cytoplasm. cis-aconitate(3-) to isocitrate (reversible) (arm), encoded by A0A0A8L506_9SACH or A0A0A8L3X5_9SACH.
- 1.382e-10 prot_A0A0A8L506 + pmet_r_2305_REV => cis-aconitate + H2O in the cytoplasm. cis-aconitate(3-) to isocitrate (reversible) (No1), encoded by A0A0A8L506_9SACH.
- cis-aconitate + H2O => pmet_r_0303_REV in the cytoplasm. citrate to cis-aconitate(3-), cytoplasmic (reversible) (arm), encoded by A0A0A8L506_9SACH or A0A0A8L3X5_9SACH.
- 1.382e-10 prot_A0A0A8L506 + pmet_r_0303_REV => citrate in the cytoplasm. citrate to cis-aconitate(3-), cytoplasmic (reversible) (No1), encoded by A0A0A8L506_9SACH.
- 1.382e-10 prot_A0A0A8L3X5 + pmet_r_0303_REV => citrate in the cytoplasm. citrate to cis-aconitate(3-), cytoplasmic (reversible) (No2), encoded by A0A0A8L3X5_9SACH.
- 1.382e-10 prot_A0A0A8L3X5 + pmet_r_2305_REV => cis-aconitate + H2O in the cytoplasm. cis-aconitate(3-) to isocitrate (reversible) (No2), encoded by A0A0A8L3X5_9SACH.
- 1.382e-10 prot_A0A0A8L3X5 + pmet_r_2305 => isocitrate in the cytoplasm. cis-aconitate(3-) to isocitrate (No2), encoded by A0A0A8L3X5_9SACH.
- 1.382e-10 prot_A0A0A8L3X5 + pmet_r_0303 => cis-aconitate + H2O in the cytoplasm. citrate to cis-aconitate(3-), cytoplasmic (No2), encoded by A0A0A8L3X5_9SACH.
- H+ [mitochondrion] + L-glycine [mitochondrion] + lipoylprotein [mitochondrion] + 3.0899e-07 prot_A0A0A8L2H2 [cytoplasm] + 3.0899e-07 prot_A0A0A8L4J6 [cytoplasm] + 3.0899e-07 prot_A0A0A8L6L8 [cytoplasm] + 3.0899e-07 prot_A0A0A8L8C1 [cytoplasm] => CO2 [mitochondrion] + S(8)-aminomethyldihydrolipoylprotein [mitochondrion]. glycine-cleavage complex (lipoylprotein) (No1), encoded by A0A0A8L8C1_9SACH and A0A0A8L2H2_9SACH and A0A0A8L4J6_9SACH and A0A0A8L6L8_9SACH.
- S(8)-aminomethyldihydrolipoylprotein [mitochondrion] + THF [mitochondrion] + 3.0899e-07 prot_A0A0A8L2H2 [cytoplasm] + 3.0899e-07 prot_A0A0A8L4J6 [cytoplasm] + 3.0899e-07 prot_A0A0A8L6L8 [cytoplasm] + 3.0899e-07 prot_A0A0A8L8C1 [cytoplasm] => 5,10-methylenetetrahydrofolate [mitochondrion] + ammonium [mitochondrion] + dihydrolipoylprotein [mitochondrion]. glycine-cleavage complex (lipoylprotein) (No1), encoded by A0A0A8L8C1_9SACH and A0A0A8L2H2_9SACH and A0A0A8L4J6_9SACH and A0A0A8L6L8_9SACH.
- dihydrolipoylprotein [mitochondrion] + NAD [mitochondrion] + 3.0899e-07 prot_A0A0A8L2H2 [cytoplasm] + 3.0899e-07 prot_A0A0A8L4J6 [cytoplasm] + 3.0899e-07 prot_A0A0A8L6L8 [cytoplasm] + 3.0899e-07 prot_A0A0A8L8C1 [cytoplasm] => H+ [mitochondrion] + lipoylprotein [mitochondrion] + NADH [mitochondrion]. glycine-cleavage complex (lipoylprotein) (No1), encoded by A0A0A8L8C1_9SACH and A0A0A8L2H2_9SACH and A0A0A8L4J6_9SACH and A0A0A8L6L8_9SACH.
- ATP [mitochondrion] + CoA [mitochondrion] + itaconate [mitochondrion] + 4.7241e-06 prot_A0A0A8L7Q7 [cytoplasm] + 4.7241e-06 prot_A0A0A8LAN3 [cytoplasm] => ADP [mitochondrion] + itaconyl-CoA [mitochondrion] + phosphate [mitochondrion]. itaconate-CoA ligase (ADP-forming) (No1), encoded by A0A0A8LAN3_9SACH and A0A0A8L7Q7_9SACH.
- ADP [mitochondrion] + itaconyl-CoA [mitochondrion] + phosphate [mitochondrion] + 1.2626e-05 prot_A0A0A8L7Q7 [cytoplasm] + 1.2626e-05 prot_A0A0A8LAN3 [cytoplasm] => ATP [mitochondrion] + CoA [mitochondrion] + itaconate [mitochondrion]. itaconate-CoA ligase (ADP-forming) (reversible) (No1), encoded by A0A0A8LAN3_9SACH and A0A0A8L7Q7_9SACH.
- (S)-malate [peroxisome] + NAD [peroxisome] + 1.5432e-05 prot_A0A0A8KZ26 [cytoplasm] => H+ [peroxisome] + NADH [peroxisome] + oxaloacetate [peroxisome]. malate dehydrogenase, peroxisomal (No1), encoded by A0A0A8KZ26_9SACH.
- H+ [peroxisome] + NADH [peroxisome] + oxaloacetate [peroxisome] + 6.101e-08 prot_A0A0A8KZ26 [cytoplasm] => (S)-malate [peroxisome] + NAD [peroxisome]. malate dehydrogenase, peroxisomal (reversible) (No1), encoded by A0A0A8KZ26_9SACH.

Genes: A0A0A8L338_9SACH, A0A0A8L982_9SACH, A0A0A8L308_9SACH, A0A0A8LBA4_9SACH, A0A0A8L7Q3_9SACH, A0A0A8L6J8_9SACH, A0A0A8L0L8_9SACH, A0A0A8L506_9SACH, A0A0A8L3X5_9SACH, A0A0A8L8C1_9SACH, A0A0A8L2H2_9SACH, A0A0A8L4J6_9SACH, A0A0A8L6L8_9SACH, A0A0A8L705_9SACH, A0A0A8LBC2_9SACH, A0A0A8L1Q0_9SACH, A0A0A8LCA9_9SACH, A0A0A8LAN3_9SACH, A0A0A8L7Q7_9SACH, A0A0A8LDR8_9SACH, A0A0A8KZ26_9SACH, A0A0A8L460_9SACH, A0A0A8LA70_9SACH, A0A0A8LAE2_9SACH, A0A0A8L6W0_9SACH, A0A0A8LBQ6_9SACH, A0A0A8L559_9SACH, A0A0A8L3X2_9SACH, A0A0A8LCR6_9SACH, A0A0A8L5G6_9SACH

Subsystem: Citrate cycle (TCA cycle)